KBase model GCF_000300005.1: Glutathione metabolism
Organism: Alloalcanivorax dieselolei B5
6 reactions and 10 genes.
The model file names no subsystems; reactions are grouped by the subsystem or pathway that their identifiers have in BiGG, VMH, KEGG or MetaCyc, so a group may be only a fragment of its pathway.

- ATP + Glycine + gamma-Glutamylcysteine → ADP + Phosphate + GSH + H+ in the cytosol. gamma-L-Glutamyl-L-cysteine:glycine ligase (ADP-forming) (EC 6.3.2.3), encoded by B5T_RS00345. KEGG R00497.
- H2O2 + 2 GSH → 2 H2O + Oxidized glutathione in the cytosol. Glutathione:hydrogen-peroxide oxidoreductase (EC 1.11.1.9), encoded by B5T_RS21230. KEGG R00274.
- NADP + 2 GSH ⇌ NADPH + H+ + Oxidized glutathione in the cytosol. glutathione:NADP+ oxidoreductase (EC 1.6.4.2, 1.8.1.7), encoded by B5T_RS11590. KEGG R00115.
- H2O + GSH ⇌ L-Glutamate + Cys-Gly in the cytosol. glutathione gamma-glutamylaminopeptidase (EC 2.3.2.2, 3.4.19.13), encoded by B5T_RS00165 and B5T_RS19320. KEGG R00494.
- ATP + L-Glutamate + L-Cysteine → ADP + Phosphate + H+ + gamma-Glutamylcysteine in the cytosol. L-Glutamate:L-cysteine gamma-ligase (ADP-forming) (EC 6.3.2.2), encoded by B5T_RS02435. KEGG R00894.
- H2O + Cys-Gly ⇌ Glycine + L-Cysteine in the cytosol. L-cysteinylglycine dipeptidase (EC 3.4.11.1, 3.4.11.2, 3.4.11.23), encoded by (B5T_RS06250 and B5T_RS09435) or B5T_RS18200 or B5T_RS08875. KEGG R00899.